Path2Models BMID000000141327: Ethylbenzene degradation
Organism: Enterobacter aerogenes (strain ATCC 13048 / DSM 30053 / JCM 1235 / KCTC 2190 / NBRC 13534 / NCIMB 10102 / NCTC 10006)
2 reactions and 4 genes.
The model assigns no subsystems; reactions are grouped by the KEGG pathway of their KEGG reaction, so a group may be only a fragment of its pathway. Arrows are two-way because the pipeline did not curate directions.

reaction | equation | compartment | EC | gene rule | PMID
R05506 | CoA + 3-oxo-3-phenylpropionyl-CoA <-> acetyl-CoA(4-) + benzoyl-CoA | intracellular | 2.3.1.-, 2.3.1.16 | EAE_08045 or EAE_24670 | -
R05440 | H(+) + NADH(2-) + ethylbenzene + dioxygen <-> cis-1,2-dihydro-3-ethylcatechol + NAD(+) | intracellular | 1.14.12.- | EAE_03025 or EAE_03055 | -